Pathway: Lipopolysaccharide biosynthesis - Cardinium endosymbiont of Sogatella furcifera
KEGG pathway cec00540
Organism: Cardinium endosymbiont of Sogatella furcifera (Prokaryotes > Bacteria > Bacteroidota > Cardinium)
The steps and any description are KEGG's general ones. This genome's genes are matched to them by orthology.
Class: Metabolism > Glycan biosynthesis and metabolism

[KDO2-lipid A biosynthesis, Raetz pathway, LpxL-LpxM type (module M00060, partly present)]
1) UDP-N-acetyl-alpha-D-glucosamine => UDP-3-O-(3-hydroxytetradecanoyl)-N-acetylglucosamine. (3R)-3-Hydroxytetradecanoyl-[acyl-carrier protein] + UDP-N-acetyl-alpha-D-glucosamine <=> Acyl-carrier protein + UDP-3-O-(3-hydroxytetradecanoyl)-N-acetylglucosamine (R04567, EC 2.3.1.129). Catalysed by UDP-N-acetylglucosamine acyltransferase: CE557_778.
2) UDP-3-O-(3-hydroxytetradecanoyl)-N-acetylglucosamine => UDP-3-O-(3-hydroxytetradecanoyl)-D-glucosamine. UDP-3-O-(3-hydroxytetradecanoyl)-N-acetylglucosamine + H2O <=> UDP-3-O-(3-hydroxytetradecanoyl)-D-glucosamine + Acetate (R04587, EC 3.5.1.108). Catalysed by UDP-3-O-[3-hydroxymyristoyl] N-acetylglucosamine deacetylase / 3-hydroxyacyl-[acyl-carrier-protein] dehydratase: CE557_777.
3) UDP-3-O-(3-hydroxytetradecanoyl)-D-glucosamine => UDP-2,3-bis(3-hydroxytetradecanoyl)glucosamine. UDP-3-O-(3-hydroxytetradecanoyl)-D-glucosamine + (3R)-3-Hydroxytetradecanoyl-[acyl-carrier protein] <=> UDP-2,3-bis(3-hydroxytetradecanoyl)glucosamine + Acyl-carrier protein (R04550, EC 2.3.1.191). Catalysed by UDP-3-O-[3-hydroxymyristoyl] glucosamine N-acyltransferase: CE557_774.
4) UDP-2,3-bis(3-hydroxytetradecanoyl)glucosamine => Lipid X. UDP-2,3-bis(3-hydroxytetradecanoyl)glucosamine + H2O <=> UMP + Lipid X (R04549, EC 3.6.1.54). Catalysed by UDP-2,3-diacylglucosamine hydrolase: CE557_359.
5) UDP-2,3-bis(3-hydroxytetradecanoyl)glucosamine + Lipid X => Lipid A disaccharide. UDP-2,3-bis(3-hydroxytetradecanoyl)glucosamine + Lipid X <=> UDP + Lipid A disaccharide (R04606, EC 2.4.1.182). Catalysed by lipid-A-disaccharide synthase: CE557_566.
6) Lipid A disaccharide => 2,3,2'3'-Tetrakis(3-hydroxytetradecanoyl)-D-glucosaminyl-1,6-beta-D-glucosamine 1,4'-bisphosphate. ATP + Lipid A disaccharide <=> ADP + 2,3,2'3'-Tetrakis(3-hydroxytetradecanoyl)-D-glucosaminyl-1,6-beta-D-glucosamine 1,4'-bisphosphate (R04657, EC 2.7.1.130). Catalysed by tetraacyldisaccharide 4'-kinase: CE557_591.
7) 2,3,2'3'-Tetrakis(3-hydroxytetradecanoyl)-D-glucosaminyl-1,6-beta-D-glucosamine 1,4'-bisphosphate => 3-Deoxy-D-manno-octulosonyl-lipid IV(A). Reaction R04658. No gene is listed for this step.
8) 3-Deoxy-D-manno-octulosonyl-lipid IV(A) => KDO2-lipid IVA. Reaction R05074. No gene is listed for this step.
9) KDO2-lipid IVA => Lauroyl-KDO2-lipid IV(A). Dodecanoyl-[acyl-carrier protein] + KDO2-lipid IVA <=> Lauroyl-KDO2-lipid IV(A) + Acyl-carrier protein (R05146, EC 2.3.1.241). Catalysed by Kdo2-lipid IVA lauroyltransferase/acyltransferase: CE557_754.
10) Lauroyl-KDO2-lipid IV(A) => KDO2-lipid A. Reaction R05075. No gene is listed for this step.

[Further reactions]
Octadecanoyl-[acyl-carrier protein] + H. pylori KDO2-lipid IVA <=> Stearoyl-KDO2-lipid IVA + Acyl-carrier protein (R12193, EC 2.3.1.-). Catalysed by Kdo2-lipid IVA lauroyltransferase/acyltransferase: CE557_754.
